One subsystem of Path2Models BMID000000140567, a genome-scale metabolic model of Mycoplasma hyopneumoniae (strain 232): 1 reaction and 1 gene.
The model assigns no subsystems; reactions are grouped by the KEGG pathway of their KEGG reaction, so a group may be only a fragment of its pathway. Arrows are two-way because the pipeline did not curate directions.

reaction | equation | compartment | EC | gene rule | PMID
R05551 | H2O + acrylamide <=> acrylate + NH4(+) | intracellular | 3.5.1.4, 3.5.1.49 | MetaCyc_GH8B_29_MONOMER | -

Subsystem: Styrene degradation